Saha2011- Genome-scale metabolic network of Zea mays (iRS1563) (LucianaMartins26/DielModels): Metabolism of xenobiotics by cytochrome P450
Organism: Zea mays
52 reactions and 31 genes.
The model file names no subsystems; reactions are grouped by the subsystem or pathway that their identifiers have in BiGG, VMH, KEGG or MetaCyc, so a group may be only a fragment of its pathway.

- Glutathione Day + (1R,2S)-Naphthalene 1,2-oxide Day -> (1R)-Hydroxy-(2R)-glutathionyl-1,2-dihydronaphthalene Day in the cytoplasm Day. (1R)-hydroxy-(2R)-glutathionyl-1,2-dihydronaphthalene glutathione-lyase (epoxide-forming), no gene assigned.
- Glutathione Day + (1S,2R)-Naphthalene 1,2-oxide Day -> (1R)-Glutathionyl-(2R)-hydroxy-1,2-dihydronaphthalene Day in the cytoplasm Day. (1R)-glutathionyl-(2R)-hydroxy-1,2-dihydronaphthalene glutathione-lyase (epoxide-forming), encoded by LOC542667 [GRMZM2G119256].
- Glutathione Day + (1S,2R)-Naphthalene 1,2-oxide Day -> (1S)-Hydroxy-(2S)-glutathionyl-1,2-dihydronaphthalene Day in the cytoplasm Day. (1S)-hydroxy-(2S)-glutathionyl-1,2-dihydronaphthalene glutathione-lyase (epoxide-forming), encoded by LOC732747 [GRMZM2G003853].
- Glutathione Day + 1-Nitronaphthalene-7,8-oxide Day -> 1-Nitro-7-hydroxy-8-glutathionyl-7,8-dihydronaphthalene Day in the cytoplasm Day. 1-nitro-7-hydroxy-8-glutathionyl-7,8-dihydronaphthalene glutathione-lyase (epoxide-forming), encoded by LOC100280338 [GRMZM2G430680].
- Glutathione Day + 1-Nitronaphthalene-7,8-oxide Day -> 1-Nitro-7-glutathionyl-8-hydroxy-7,8-dihydronaphthalene Day in the cytoplasm Day. 1-nitro-7-glutathionyl-8-hydroxy-7,8-dihydronaphthalene glutathione-lyase (epoxide-forming), encoded by LOC100272556 [GRMZM2G130375] or GRMZM2G032496.
- Glutathione Day + 1-Nitronaphthalene-5,6-oxide Day -> 1-Nitro-5-hydroxy-6-glutathionyl-5,6-dihydronaphthalene Day in the cytoplasm Day. 1-nitro-5-hydroxy-6-glutathionyl-5,6-dihydronaphthalene glutathione-lyase (epoxide-forming), encoded by LOC103625953 [GRMZM2G114162] and LOC103652867 [GRMZM2G176698] and GRMZM2G332410 and GRMZM2G398341.
- Glutathione Day + 1-Nitronaphthalene-5,6-oxide Day -> 1-Nitro-5-glutathionyl-6-hydroxy-5,6-dihydronaphthalene Day in the cytoplasm Day. 1-nitro-5-glutathionyl-6-hydroxy-5,6-dihydronaphthalene glutathione-lyase (epoxide-forming), encoded by LOC103653397 [GRMZM2G103721].
- Glutathione Day + Bromobenzene-3,4-oxide Day -> 3,4-Dihydro-3-hydroxy-4-S-glutathionyl bromobenzene Day in the cytoplasm Day. 3,4-dihydro-3-hydroxy-4-S-glutathionyl bromobenzene glutathione-lyase (epoxide-forming), encoded by LOC100273826 [GRMZM2G316362] and LOC100284973 [GRMZM2G143625].
- Glutathione Day + Bromobenzene-2,3-oxide Day -> 2,3-Dihydro-2-S-glutathionyl-3-hydroxy bromobenzene Day in the cytoplasm Day. 2,3-dihydro-2-S-glutathionyl-3-hydroxy bromobenzene glutathione-lyase (epoxide-forming), encoded by LOC542492 [GRMZM2G152757].
- Glutathione Day + Benzo[a]pyrene-4,5-oxide Day -> 4,5-Dihydro-4-hydroxy-5-S-glutathionyl-benzo[a]pyrene Day in the cytoplasm Day. 4,5-dihydro-4-hydroxy-5-S-glutathionyl-benzo[a]pyrene glutathione-lyase (epoxide-forming), encoded by LOC100279724 [GRMZM2G043191].
- Glutathione Day + Benzo[a]pyrene-7,8-diol Day -> H2O Day + 7,8-Dihydro-7-hydroxy-8-S-glutathionyl-benzo[a]pyrene Day in the cytoplasm Day. 7,8-dihydro-7-hydroxy-8-S-glutathionyl-benzo[a]pyrene hydrolase, encoded by opr5 [GRMZM2G087192].
- Glutathione Day + Trichloroethene Day -> H+ Day + Hydrochloric acid Day + S-(1,2-Dichlorovinyl)glutathione Day in the cytoplasm Day. trichloroethene:glutathione S-(1,2-dichlorovinyl)transferase, encoded by LOC541946 [GRMZM2G104310] or LOC541946 [GRMZM2G104310].
- NADP+ Day + 1,2-Dihydronaphthalene-1,2-diol Day <-> NADPH Day + H+ Day + Naphthalene-1,2-diol Day in the cytoplasm Day. 1,2-Dihydronaphthalene-1,2-diol dehydrogenase, encoded by LOC541990 [GRMZM2G146246] or LOC541990 [GRMZM2G146246] or LOC100216831 [GRMZM2G042040] or LOC541990 [GRMZM2G146246] or LOC103650740 [GRMZM2G052625] or LOC542587 [GRMZM2G028556] or LOC103650740 [GRMZM2G052625] or LOC542587 [GRMZM2G028556] or LOC541990 [GRMZM2G146246] or LOC541990 [GRMZM2G146246] or LOC541828 [GRMZM2G096153] or LOC541991 [GRMZM2G129357].
- NADPH Day + Oxygen Day + H+ Day + beta-Naphthol Day <-> H2O Day + NADP+ Day + Naphthalene-1,2-diol Day in the cytoplasm Day. beta-Naphthol, NADPH:oxygen oxidoreductase (RH-hydroxylating or -epoxidizing), encoded by LOC541990 [GRMZM2G146246] or LOC541990 [GRMZM2G146246] or LOC100216831 [GRMZM2G042040] or LOC541990 [GRMZM2G146246] or LOC103650740 [GRMZM2G052625] or LOC542587 [GRMZM2G028556] or LOC103650740 [GRMZM2G052625] or LOC542587 [GRMZM2G028556] or LOC541990 [GRMZM2G146246] or LOC541990 [GRMZM2G146246] or LOC541828 [GRMZM2G096153] or LOC541991 [GRMZM2G129357].
- NADPH Day + Oxygen Day + H+ Day + 1,1-Dichloroethylene Day <-> H2O Day + NADP+ Day + 2,2-Dichloroacetaldehyde Day in the cytoplasm Day. 1,1-Dichloroethylene, NADPH:oxygen oxidoreductase (RH-hydroxylating or -epoxidizing), encoded by LOC103646858 [GRMZM2G141383].
- NADPH Day + Oxygen Day + H+ Day + 1,1-Dichloroethylene Day <-> H2O Day + NADP+ Day + 1,1-Dichloroethylene epoxide Day in the cytoplasm Day. 1,1-Dichloroethylene, NADPH:oxygen oxidoreductase (RH-hydroxylating or -epoxidizing), encoded by LOC100280420 [GRMZM2G431708] or LOC100273876 [GRMZM2G041694].
- NADPH Day + Oxygen Day + H+ Day + 1,1-Dichloroethylene Day <-> H2O Day + NADP+ Day + Chloroacetyl chloride Day in the cytoplasm Day. 1,1-Dichloroethylene, NADPH:oxygen oxidoreductase (RH-hydroxylating or -epoxidizing), encoded by LOC100280420 [GRMZM2G431708] or LOC100273876 [GRMZM2G041694].
- NADPH Day + Oxygen Day + H+ Day + Trichloroethene Day <-> H2O Day + NADP+ Day + Chloral Day in the cytoplasm Day. Trichloroethene, NADPH:oxygen oxidoreductase (RH-hydroxylating or -epoxidizing), no gene assigned.
- H2O Day + Chloral Day <-> Chloral hydrate Day in the cytoplasm Day. rxn04904, no gene assigned.
- NADH Day + H+ Day + Chloral hydrate Day -> H2O Day + NAD+ Day + Trichloroethanol Day in the cytoplasm Day. Trichloroethanol:NAD+ oxidoreductase, encoded by LOC542492 [GRMZM2G152757].
- Glutathione Day + Chloroacetyl chloride Day -> H+ Day + Hydrochloric acid Day + S-(2-Chloroacetyl)glutathione Day in the cytoplasm Day. chloroacetyl-chloride:glutathione S-chloroacetyltransferase, no gene assigned.
- Glutathione Day + 1,1-Dichloroethylene epoxide Day -> H+ Day + Hydrochloric acid Day + 2-(S-Glutathionyl)acetyl chloride Day in the cytoplasm Day. 1,1-dichloroethylene-epoxide:glutathione S-(chloroepoxyethyl)transferase [2-(S-glutathionyl)acetyl-chloride-forming], encoded by GRMZM2G410515.
- Glutathione Day + 2-(S-Glutathionyl)acetyl chloride Day -> H+ Day + Hydrochloric acid Day + 2-(S-Glutathionyl)acetyl glutathione Day in the cytoplasm Day. 2-(S-glutathionyl)acetyl-chloride:glutathione 2-(S-glutathionyl)acetyltransferase, encoded by LOC100281190 [GRMZM2G150906].
- Glutathione Day + 2,2-Dichloroacetaldehyde Day -> S-(2,2-Dichloro-1-hydroxy)ethyl glutathione Day in the cytoplasm Day. S-(2,2-dichloro-1-hydroxy)ethyl-glutathione 2,2-dichloroacetaldehyde-lyase (glutathione-forming), encoded by aoc2 [GRMZM2G415793] and aoc1 [GRMZM2G077316].
- Glutathione Day + 1,2-Dibromoethane Day -> H+ Day + 2 Hydrobromic acid Day + Glutathione episulfonium ion Day in the cytoplasm Day. 1,2-dibromoethane:glutathione ethylenetransferase (episulfonium-forming), encoded by LOC100191939 [GRMZM2G157760].
- Glutathione Day + 2-Bromoacetaldehyde Day -> H+ Day + Hydrobromic acid Day + S-(Formylmethyl)glutathione Day in the cytoplasm Day. 2-bromoacetaldehyde:glutathione S-(formylmethyl)transferase, encoded by LOC100191877 [GRMZM2G038848].
- (1R,2S)-Naphthalene 1,2-oxide Night + Glutathione Night -> (1R)-Hydroxy-(2R)-glutathionyl-1,2-dihydronaphthalene Night in the cytoplasm Night. (1R)-hydroxy-(2R)-glutathionyl-1,2-dihydronaphthalene glutathione-lyase (epoxide-forming), no gene assigned.
- (1S,2R)-Naphthalene 1,2-oxide Night + Glutathione Night -> (1R)-Glutathionyl-(2R)-hydroxy-1,2-dihydronaphthalene Night in the cytoplasm Night. (1R)-glutathionyl-(2R)-hydroxy-1,2-dihydronaphthalene glutathione-lyase (epoxide-forming), no gene assigned.
- Glutathione Night + (1S,2R)-Naphthalene 1,2-oxide Night -> (1S)-Hydroxy-(2S)-glutathionyl-1,2-dihydronaphthalene Night in the cytoplasm Night. (1S)-hydroxy-(2S)-glutathionyl-1,2-dihydronaphthalene glutathione-lyase (epoxide-forming), no gene assigned.
- 1-Nitronaphthalene-7,8-oxide Night + Glutathione Night -> 1-Nitro-7-hydroxy-8-glutathionyl-7,8-dihydronaphthalene Night in the cytoplasm Night. 1-nitro-7-hydroxy-8-glutathionyl-7,8-dihydronaphthalene glutathione-lyase (epoxide-forming), no gene assigned.
- Glutathione Night + 1-Nitronaphthalene-7,8-oxide Night -> 1-Nitro-7-glutathionyl-8-hydroxy-7,8-dihydronaphthalene Night in the cytoplasm Night. 1-nitro-7-glutathionyl-8-hydroxy-7,8-dihydronaphthalene glutathione-lyase (epoxide-forming), no gene assigned.
- 1-Nitronaphthalene-5,6-oxide Night + Glutathione Night -> 1-Nitro-5-hydroxy-6-glutathionyl-5,6-dihydronaphthalene Night in the cytoplasm Night. 1-nitro-5-hydroxy-6-glutathionyl-5,6-dihydronaphthalene glutathione-lyase (epoxide-forming), no gene assigned.
- Glutathione Night + 1-Nitronaphthalene-5,6-oxide Night -> 1-Nitro-5-glutathionyl-6-hydroxy-5,6-dihydronaphthalene Night in the cytoplasm Night. 1-nitro-5-glutathionyl-6-hydroxy-5,6-dihydronaphthalene glutathione-lyase (epoxide-forming), no gene assigned.
- Bromobenzene-3,4-oxide Night + Glutathione Night -> 3,4-Dihydro-3-hydroxy-4-S-glutathionyl bromobenzene Night in the cytoplasm Night. 3,4-dihydro-3-hydroxy-4-S-glutathionyl bromobenzene glutathione-lyase (epoxide-forming), no gene assigned.
- Bromobenzene-2,3-oxide Night + Glutathione Night -> 2,3-Dihydro-2-S-glutathionyl-3-hydroxy bromobenzene Night in the cytoplasm Night. 2,3-dihydro-2-S-glutathionyl-3-hydroxy bromobenzene glutathione-lyase (epoxide-forming), no gene assigned.
- Benzo[a]pyrene-4,5-oxide Night + Glutathione Night -> 4,5-Dihydro-4-hydroxy-5-S-glutathionyl-benzo[a]pyrene Night in the cytoplasm Night. 4,5-dihydro-4-hydroxy-5-S-glutathionyl-benzo[a]pyrene glutathione-lyase (epoxide-forming), no gene assigned.
- Benzo[a]pyrene-7,8-diol Night + Glutathione Night -> 7,8-Dihydro-7-hydroxy-8-S-glutathionyl-benzo[a]pyrene Night + H2O Night in the cytoplasm Night. 7,8-dihydro-7-hydroxy-8-S-glutathionyl-benzo[a]pyrene hydrolase, no gene assigned.
- Glutathione Night + Trichloroethene Night -> S-(1,2-Dichlorovinyl)glutathione Night + H+ Night + Hydrochloric acid Night in the cytoplasm Night. trichloroethene:glutathione S-(1,2-dichlorovinyl)transferase, no gene assigned.
- 1,2-Dihydronaphthalene-1,2-diol Night + NADP+ Night <-> NADPH Night + H+ Night + Naphthalene-1,2-diol Night in the cytoplasm Night. 1,2-Dihydronaphthalene-1,2-diol dehydrogenase, no gene assigned.
- beta-Naphthol Night + NADPH Night + Oxygen Night + H+ Night <-> H2O Night + NADP+ Night + Naphthalene-1,2-diol Night in the cytoplasm Night. beta-Naphthol, NADPH:oxygen oxidoreductase (RH-hydroxylating or -epoxidizing), no gene assigned.
- 1,1-Dichloroethylene Night + NADPH Night + Oxygen Night + H+ Night <-> 2,2-Dichloroacetaldehyde Night + H2O Night + NADP+ Night in the cytoplasm Night. 1,1-Dichloroethylene, NADPH:oxygen oxidoreductase (RH-hydroxylating or -epoxidizing), no gene assigned.
- NADPH Night + Oxygen Night + H+ Night + 1,1-Dichloroethylene Night <-> 1,1-Dichloroethylene epoxide Night + H2O Night + NADP+ Night in the cytoplasm Night. 1,1-Dichloroethylene, NADPH:oxygen oxidoreductase (RH-hydroxylating or -epoxidizing), no gene assigned.
- NADPH Night + Oxygen Night + H+ Night + 1,1-Dichloroethylene Night <-> Chloroacetyl chloride Night + H2O Night + NADP+ Night in the cytoplasm Night. 1,1-Dichloroethylene, NADPH:oxygen oxidoreductase (RH-hydroxylating or -epoxidizing), no gene assigned.
- NADPH Night + Oxygen Night + H+ Night + Trichloroethene Night <-> Chloral Night + H2O Night + NADP+ Night in the cytoplasm Night. Trichloroethene, NADPH:oxygen oxidoreductase (RH-hydroxylating or -epoxidizing), no gene assigned.
- H2O Night + Chloral Night <-> Chloral hydrate Night in the cytoplasm Night. rxn04904, no gene assigned.
- NADH Night + H+ Night + Chloral hydrate Night -> Trichloroethanol Night + H2O Night + NAD+ Night in the cytoplasm Night. Trichloroethanol:NAD+ oxidoreductase, no gene assigned.
- Glutathione Night + Chloroacetyl chloride Night -> S-(2-Chloroacetyl)glutathione Night + H+ Night + Hydrochloric acid Night in the cytoplasm Night. chloroacetyl-chloride:glutathione S-chloroacetyltransferase, no gene assigned.
- Glutathione Night + 1,1-Dichloroethylene epoxide Night -> 2-(S-Glutathionyl)acetyl chloride Night + H+ Night + Hydrochloric acid Night in the cytoplasm Night. 1,1-dichloroethylene-epoxide:glutathione S-(chloroepoxyethyl)transferase [2-(S-glutathionyl)acetyl-chloride-forming], no gene assigned.
- Glutathione Night + 2-(S-Glutathionyl)acetyl chloride Night -> 2-(S-Glutathionyl)acetyl glutathione Night + H+ Night + Hydrochloric acid Night in the cytoplasm Night. 2-(S-glutathionyl)acetyl-chloride:glutathione 2-(S-glutathionyl)acetyltransferase, no gene assigned.
- Glutathione Night + 2,2-Dichloroacetaldehyde Night -> S-(2,2-Dichloro-1-hydroxy)ethyl glutathione Night in the cytoplasm Night. S-(2,2-dichloro-1-hydroxy)ethyl-glutathione 2,2-dichloroacetaldehyde-lyase (glutathione-forming), no gene assigned.
- 1,2-Dibromoethane Night + Glutathione Night -> 2 Hydrobromic acid Night + Glutathione episulfonium ion Night + H+ Night in the cytoplasm Night. 1,2-dibromoethane:glutathione ethylenetransferase (episulfonium-forming), no gene assigned.
- 2-Bromoacetaldehyde Night + Glutathione Night -> S-(Formylmethyl)glutathione Night + H+ Night + Hydrobromic acid Night in the cytoplasm Night. 2-bromoacetaldehyde:glutathione S-(formylmethyl)transferase, no gene assigned.

Genes: LOC542667, LOC732747, LOC541990, LOC100216831, LOC103650740, LOC542587, LOC541828, LOC541991, LOC100280338, LOC100272556, GRMZM2G032496, LOC103625953, LOC103652867, GRMZM2G332410, GRMZM2G398341, LOC103653397, LOC100273826, LOC100284973, LOC542492, LOC100279724, opr5, LOC103646858, LOC100280420, LOC100273876, aoc2, aoc1, GRMZM2G410515, LOC100281190, LOC541946, LOC100191939, LOC100191877